One subsystem of output (mishakula-group/BioEMMA_article), a genome-scale metabolic model of an organism or community that the file does not name: 4 reactions and 3 genes.

reaction | equation | compartment | EC | gene rule | PMID
5-Methyltetrahydropteroyltri-L-glutamate:L-homocysteine S-methyltransferase | Homocysteine + 5-Methyltetrahydropteroyltri-L-glutamate => L-Methionine + Tetrahydropteroyltri-L-glutamate | cytosol | 2.1.1.14 | GJPNBCKF_03109 | -
ATP:L-methionine S-adenosyltransferase | H2O + ATP + L-Methionine => PPi + Phosphate + H+ + S-Adenosyl-L-methionine | cytosol | 2.5.1.6, 2.4.2.13 | GJPNBCKF_02405 | -
5-methyltetrahydropteroyltri-L-glutamate:L-selenohomocysteine Se-methyltransferase | 5-Methyltetrahydropteroyltri-L-glutamate + Selenohomocysteine <=> Tetrahydropteroyltri-L-glutamate + Selenomethionine | cytosol | 2.1.1.14 | GJPNBCKF_01705 or GJPNBCKF_03109 | -
ATP:L-selenomethione S-adenosyltransferase | H2O + ATP + Selenomethionine => PPi + Phosphate + H+ + Se-Adenosylselenomethionine | cytosol | 2.5.1.6, 2.4.2.13 | GJPNBCKF_02405 | -

Genes: GJPNBCKF_02405, GJPNBCKF_03109, GJPNBCKF_01705

Subsystem: S-adenosyl-L-methionine cycle II